A KEGG organism pathway
Organism: Acinetobacter baumannii AB307-0294 (Prokaryotes > Bacteria > other Gammaproteobacteria > Acinetobacter)
The steps and any description are KEGG's general ones. This genome's genes are matched to them by orthology.

Genes
* ppiA (ABBFA_03467): Peptidyl-prolyl cis-trans isomerase A precursor [K03767; EC 5.2.1.8]

This pathway is Viral life cycle - HIV-1 - Acinetobacter baumannii AB307-0294.
KEGG pathway abb03250
Class: Genetic Information Processing > Information processing in viruses
